Fructose and mannose metabolism in Bacteroides pyogenes JCM 10003
Subsystem of AGORA2 Bacteroides pyogenes JCM 10003, a genome-scale metabolic model of Bacteroides pyogenes JCM 10003, version 2.01. It holds 7 reactions and 6 genes.

1. D-Fructose 1-Phosphate D-Glyceraldehyde-3-Phosphate-Lyase (FBA2), EC 4.1.2.13
   D-Fructose 1-phosphate <=> Dihydroxyacetone phosphate + D-Glyceraldehyde  (cytosol)
   Genes: JCM10003_RS03390

2. L-fucose isomerase (FCI), EC 5.3.1.25
   L-fucose <=> L-fuculose  (cytosol)
   Genes: JCM10003_RS03530

3. L-fuculokinase (FCLK), EC 2.7.1.51
   ATP + L-fuculose => ADP + L-Fuculose 1-phosphate + H+  (cytosol)
   Genes: JCM10003_RS03540

4. Hexokinase (D-Mannose:ATP) (HEX4), EC 2.7.1.1, 2.7.1.7
   ATP + D-Mannose => ADP + H+ + D-Mannose 6-phosphate  (cytosol)

5. Mannose-6-Phosphate Isomerase (MAN6PI), EC 5.3.1.8
   D-Mannose 6-phosphate <=> D-Fructose 6-phosphate  (cytosol)

6. Hexokinase (D-Fructose:ATP) (HEX7), EC 2.7.1.1, 2.7.1.4
   ATP + D-Fructose => ADP + D-Fructose 6-phosphate + H+  (cytosol)
   Genes: JCM10003_RS00420

7. Mannose-1-Phosphate Guanylyltransferase (GDP) (MAN1PT2), EC 2.7.7.22
   GDP + H+ + D-Mannose 1-phosphate => GDP-alpha-D-mannose(2-) + phosphate  (cytosol)
   Genes: JCM10003_RS01960 or JCM10003_RS01050

Genes: JCM10003_RS03390, JCM10003_RS03530, JCM10003_RS03540, JCM10003_RS00420, JCM10003_RS01960, JCM10003_RS01050